GEM_ADVE_OB3b (junwony/OB3b_GEM): Tryptophan metabolism
Organism: an organism or community that the file does not name
3 reactions and 3 genes.
The model file names no subsystems; reactions are grouped by the subsystem or pathway that their identifiers have in BiGG, VMH, KEGG or MetaCyc, so a group may be only a fragment of its pathway.

- L-Tryptophan + H+ -> CO2 + Tryptamine in the cytosol. L-Tryptophan decarboxy-lyase (EC 4.1.1.28, 4.1.1.105), encoded by ADVE02_v2_12155 and ADVE02_v2_12593. Rhea 30340, 30342; KEGG R00685; MetaNetX MNXR101250.
- H2O + L-Tryptophan -> NH3 + Pyruvate + indol in the cytosol. L-tryptophan indole-lyase (deaminating; pyruvate-forming) (EC 4.1.99.1), encoded by ADVE02_v2_13213. Rhea 19556, 19554; KEGG R00673; MetaNetX MNXR104941.
- H+ + Indolepyruvate -> CO2 + Indoleacetaldehyde in the cytosol. 3-(indol-3-yl)pyruvate carboxy-lyase [(2-indol-3-yl)acetaldehyde-forming] (EC 4.1.1.43, 4.1.1.74), encoded by ADVE02_v2_12155 and ADVE02_v2_12593. Rhea 18020, 18018; KEGG R01974; MetaNetX MNXR139994, MNXR100837.

Genes: ADVE02_v2_12155, ADVE02_v2_12593, ADVE02_v2_13213